A KEGG organism pathway
Organism: Colwellia sp. Arc7-D (Prokaryotes > Bacteria > other Gammaproteobacteria > Colwellia)
Derived from the reference map by orthology, which does not show that the pathway is active here.
Only part of this genome's gene assignments is listed here.

[Reaction sequence 1 (genes listed for only part of it)]
1) AMP => IMP. Reaction R00181.
2) IMP => Inosine. IMP + H2O <=> Inosine + Orthophosphate (R01126, EC 3.1.3.5). Catalysed by 5'/3'-nucleotidase: DBO93_13940.
3) From the substrate of step 1: AMP => Adenosine. AMP + H2O <=> Adenosine + Orthophosphate (R00183, EC 3.1.3.5). Catalysed by 5'/3'-nucleotidase: DBO93_13940.
4) Adenosine => Inosine. Adenosine + H2O <=> Inosine + Ammonia (R01560, EC 3.5.4.4). Catalysed by adenosine deaminase: DBO93_09680; purine-nucleoside/S-methyl-5'-thioadenosine phosphorylase / adenosine deaminase: pgeF (DBO93_12650).
5) Inosine <=> Hypoxanthine. Inosine + Orthophosphate <=> Hypoxanthine + alpha-D-Ribose 1-phosphate (R01863, EC 2.4.2.1). Catalysed by purine-nucleoside phosphorylase: deoD (DBO93_09690); purine-nucleoside/S-methyl-5'-thioadenosine phosphorylase / adenosine deaminase: pgeF.
6) Hypoxanthine => Xanthine. Hypoxanthine + NAD+ + H2O <=> Xanthine + NADH + H+ (R01768, EC 1.17.1.4). Catalysed by xanthine dehydrogenase small subunit: xdhA (DBO93_08360); xanthine dehydrogenase large subunit: xdhB (DBO93_08365).
7) Xanthine => Urate. Xanthine + NAD+ + H2O <=> Urate + NADH + H+ (R02103, EC 1.17.1.4). Catalysed by xanthine dehydrogenase small subunit: xdhA; xanthine dehydrogenase large subunit: xdhB.

[Reaction sequence 2]
1) GMP => Guanosine. GMP + H2O <=> Guanosine + Orthophosphate (R01227, EC 3.1.3.5). Catalysed by 5'/3'-nucleotidase: DBO93_13940.
2) Guanosine <=> Guanine. Guanosine + Orthophosphate <=> Guanine + alpha-D-Ribose 1-phosphate (R02147, EC 2.4.2.1). Catalysed by purine-nucleoside phosphorylase: deoD; purine-nucleoside/S-methyl-5'-thioadenosine phosphorylase / adenosine deaminase: pgeF.
3) Guanine => Xanthine. Guanine + H2O <=> Xanthine + Ammonia (R01676, EC 3.5.4.3). Catalysed by guanine deaminase: guaD (DBO93_08390).
4) Xanthine => Urate. Reaction R02103 (xdhA, xdhB), as in step 7 of reaction sequence 1.

[Further reactions]
* GMP <=> GDP. ATP + GMP <=> ADP + GDP (R00332, EC 2.7.4.8). Catalysed by guanylate kinase: DBO93_18070.
* UTP => CTP. ATP + UTP + Ammonia <=> ADP + Orthophosphate + CTP (R00571, EC 6.3.4.2). Catalysed by CTP synthase: pyrG (DBO93_14020).
* UTP => CTP. ATP + UTP + L-Glutamine + H2O <=> ADP + Orthophosphate + CTP + L-Glutamate (R00573, EC 6.3.4.2). Catalysed by CTP synthase: pyrG.
* AMP => Adenine. AMP + H2O <=> Adenine + D-Ribose 5-phosphate (R00182, EC 3.2.2.4). Catalysed by pyrimidine/purine-5'-nucleotide nucleosidase: DBO93_11300.
* Adenine <=> AMP. AMP + Diphosphate <=> Adenine + 5-Phospho-alpha-D-ribose 1-diphosphate (R00190, EC 2.4.2.7). Catalysed by adenine phosphoribosyltransferase: DBO93_04865.
* dGMP => Deoxyguanosine. dGMP + H2O <=> Deoxyguanosine + Orthophosphate (R01968, EC 3.1.3.5). Catalysed by 5'/3'-nucleotidase: DBO93_13940.
* Deoxyguanosine <=> Guanine. Deoxyguanosine + Orthophosphate <=> Guanine + 2-Deoxy-D-ribose 1-phosphate (R01969, EC 2.4.2.1). Catalysed by purine-nucleoside phosphorylase: deoD.
* dGMP <=> dGDP. ATP + dGMP <=> ADP + dGDP (R02090, EC 2.7.4.8). Catalysed by guanylate kinase: DBO93_18070.
* CMP => Cytosine. CMP + H2O <=> Cytosine + D-Ribose 5-phosphate (R00510, EC 3.2.2.10). Catalysed by pyrimidine/purine-5'-nucleotide nucleosidase: DBO93_11300.
* UMP => Uridine. UMP + H2O <=> Uridine + Orthophosphate (R00963, EC 3.1.3.5). Catalysed by 5'/3'-nucleotidase: DBO93_13940.
* UMP => Uracil. UMP + H2O <=> Uracil + D-Ribose 5-phosphate (R12955, EC 3.2.2.10). Catalysed by pyrimidine/purine-5'-nucleotide nucleosidase: DBO93_11300.
* CMP => Cytidine. CMP + H2O <=> Cytidine + Orthophosphate (R00511, EC 3.1.3.5). Catalysed by 5'/3'-nucleotidase: DBO93_13940.
* dUMP => Deoxyuridine. dUMP + H2O <=> Deoxyuridine + Orthophosphate (R02102, EC 3.1.3.5). Catalysed by 5'/3'-nucleotidase: DBO93_13940.
* dCMP => Deoxycytidine. dCMP + H2O <=> Deoxycytidine + Orthophosphate (R01664, EC 3.1.3.5). Catalysed by 5'/3'-nucleotidase: DBO93_13940.
* dTMP => Thymidine. dTMP + H2O <=> Thymidine + Orthophosphate (R01569, EC 3.1.3.5). Catalysed by 5'/3'-nucleotidase: DBO93_13940.
* dTMP => Thymine. dTMP + H2O <=> Thymine + 2-Deoxy-D-ribose 1-phosphate (R12956, EC 3.2.2.10). Catalysed by pyrimidine/purine-5'-nucleotide nucleosidase: DBO93_11300.
* Thymidine <=> Thymine. Thymidine + Orthophosphate <=> Thymine + 2-Deoxy-D-ribose 1-phosphate (R01570, EC 2.4.2.4). Catalysed by thymidine phosphorylase: deoA (DBO93_09975).
* Adenosine <=> Adenine. Adenosine + Orthophosphate <=> Adenine + alpha-D-Ribose 1-phosphate (R01561, EC 2.4.2.1). Catalysed by purine-nucleoside phosphorylase: deoD; purine-nucleoside/S-methyl-5'-thioadenosine phosphorylase / adenosine deaminase: pgeF.
* Xanthosine 5'-phosphate => Xanthosine. Xanthosine 5'-phosphate + H2O <=> Xanthosine + Orthophosphate (R02719, EC 3.1.3.5). Catalysed by 5'/3'-nucleotidase: DBO93_13940.
* Xanthosine <=> Xanthine. Xanthosine + Orthophosphate <=> Xanthine + alpha-D-Ribose 1-phosphate (R02297, EC 2.4.2.1). Catalysed by purine-nucleoside phosphorylase: deoD.
* 2'-Deoxyinosine 5'-phosphate => Deoxyinosine. 2'-Deoxyinosine 5'-phosphate + H2O <=> Deoxyinosine + Orthophosphate (R12958, EC 3.1.3.5). Catalysed by 5'/3'-nucleotidase: DBO93_13940.
* Deoxyinosine <=> Hypoxanthine. Deoxyinosine + Orthophosphate <=> Hypoxanthine + 2-Deoxy-D-ribose 1-phosphate (R02748, EC 2.4.2.1). Catalysed by purine-nucleoside phosphorylase: deoD.
* dAMP => Deoxyadenosine. dAMP + H2O <=> Deoxyadenosine + Orthophosphate (R02088, EC 3.1.3.5). Catalysed by 5'/3'-nucleotidase: DBO93_13940.
* Deoxyadenosine => Deoxyinosine. Deoxyadenosine + H2O <=> Deoxyinosine + Ammonia (R02556, EC 3.5.4.4). Catalysed by adenosine deaminase: DBO93_09680.
* Deoxyadenosine <=> Adenine. Deoxyadenosine + Orthophosphate <=> Adenine + 2-Deoxy-D-ribose 1-phosphate (R02557, EC 2.4.2.1). Catalysed by purine-nucleoside phosphorylase: deoD.

The pathway described above: Nucleotide metabolism - Colwellia sp. Arc7-D
KEGG pathway cola01232
Class: Pathway map

[Modules complete in this genome]
* Guanine ribonucleotide degradation, GMP => Urate (M00959)
* Adenine ribonucleotide degradation, AMP => Urate (M00958)
